Lipopolysaccharide biosynthesis in Rothia aeria F0474
Subsystem of AGORA 1.03 Rothia aeria F0474, a genome-scale metabolic model of Rothia aeria F0474. It holds 29 reactions and 2 genes.

reaction | equation | compartment | EC | gene rule | PMID
KDOS: 3-Deoxy-D-manno-octulosonate synthase | D-Arabinose + pyruvate -> 3-Deoxy-D-manno-2-octulosonate | cytosol | - | unknown gene | -
KDOCT2: 3-deoxy-manno-octulosonate cytidylyltransferase | CTP + 3-Deoxy-D-manno-2-octulosonate -> CMP-3-deoxy-D-manno-octulosonate + Diphosphate | cytosol | 2.7.7.38 | g.24422.CDS.2134 | -
CDOSKT: 3-deoxy-D-manno-octulosonic acid transferase | CMP-3-deoxy-D-manno-octulosonate + KDO-lipid IV(A) <-> CMP + H+ + KDO(2)-lipid IV(A) | cytosol | - | unknown gene | -
EDTXS1: Endotoxin Synthesis (lauroyl transferase) | Dodecanoyl-ACP (n-C12:0ACP) + KDO(2)-lipid IV(A) -> acyl carrier protein + KDO(2)-lipid IV(A) with laurate | cytosol | 2.3.1.241 | unknown gene | -
EDTXS2: Endotoxin Synthesis (myristoyl transferase) | KDO(2)-lipid IV(A) with laurate + Myristoyl-ACP (n-C14:0ACP) -> acyl carrier protein + KDO(2)-lipid (A) | cytosol | 2.3.1.243 | unknown gene | -
HEPT1: heptosyltransferase I (LPS core synthesis) | ADP-L-glycero-D-manno-heptose + KDO(2)-lipid (A) -> ADP + H+ + heptosyl-kdo2-lipidA | cytosol | 2.4 | unknown gene | -
HEPT2: heptosyltransferase II (LPS core synthesis) | ADP-L-glycero-D-manno-heptose + heptosyl-kdo2-lipidA -> ADP + H+ + heptosyl-heptosyl-kdo2-lipidA | cytosol | 2 | unknown gene | -
HEPK1: LPS heptose kinase I (LPS core synthesis) | ATP + heptosyl-heptosyl-kdo2-lipidA -> ADP + H+ + phospho-heptosyl-heptosyl-kdo2-lipidA | cytosol | - | unknown gene | -
HEPT3: heptosyltransferase III (LPS core synthesis) | ADP-L-glycero-D-manno-heptose + phospho-heptosyl-heptosyl-kdo2-lipidA -> ADP + H+ + heptosyl-phospho-heptosyl-heptosyl-kdo2-lipidA | cytosol | - | unknown gene | -
HEPK2: LPS heptose kinase II (LPS core synthesis) | ATP + heptosyl-phospho-heptosyl-heptosyl-kdo2-lipidA -> ADP + H+ + phospho-heptosyl-phospho-heptosyl-heptosyl-kdo2-lipidA | cytosol | - | unknown gene | -
MOAT3C: 3-deoxy-D-manno-octulosonic acid transferase III (LPS core biosynthesis) | CMP-3-deoxy-D-manno-octulosonate + phospho-heptosyl-phospho-heptosyl-heptosyl-kdo2-lipidA -> CMP + H+ + kdo-phospho-heptosyl-phospho-heptosyl-heptosyl-kdo2-lipidA | cytosol | - | unknown gene | -
RHAT1: rhamnosyltransferase I (LPS core biosynthesis) | dTDP-L-rhamnose + kdo-phospho-heptosyl-phospho-heptosyl-heptosyl-kdo2-lipidA -> dTDP + H+ + inner core oligosaccharide lipid A (E coli) | cytosol | - | unknown gene | -
GLCTR1: glucosyltransferase I (LPS core synthesis) | inner core oligosaccharide lipid A (E coli) + UDPglucose -> glucosyl-inner core oligosaccharide lipid A + H+ + UDP | cytosol | - | unknown gene | -
GALT1: galactosyltransferase I (LPS core synthesis) | glucosyl-inner core oligosaccharide lipid A + UDPglucose -> galactosyl-glucosyl-inner core oligosaccharide lipid A + H+ + UDP | cytosol | - | unknown gene | -
GLCTR2: glucosyltransferase II (LPS core synthesis) | galactosyl-glucosyl-inner core oligosaccharide lipid A + UDPglucose -> glucosyl-galactosyl-glucosyl-inner core oligosaccharide lipid A + H+ + UDP | cytosol | - | unknown gene | -
GLCTR3: glucosyltransferase III (LPS core synthesis) | glucosyl-galactosyl-glucosyl-inner core oligosaccharide lipid A + UDPglucose -> glucosyl-glucosyl-galactosyl-glucosyl-inner core oligosaccharide lipid A + H+ + UDP | cytosol | - | unknown gene | -
HEPT4: heptosyltransferase IV (LPS core synthesis) | ADP-L-glycero-D-manno-heptose + glucosyl-glucosyl-galactosyl-glucosyl-inner core oligosaccharide lipid A -> ADP + core oligosaccharide lipid A + H+ | cytosol | 2.4.1.56 | unknown gene | -
MOAT: 3-deoxy-D-manno-octulosonic acid transferase | CMP-3-deoxy-D-manno-octulosonate + 2,3,23-Tetrakis(beta-hydroxymyristoyl)-D-glucosaminyl-1,6-beta-D-glucosamine 1,4-bisphosphate -> CMP + H+ + KDO-lipid IV(A) | cytosol | 2.4.99.12 | unknown gene | -
S7PIr: sedoheptulose 7-phosphate isomerase (reversible) | Sedoheptulose 7-phosphate <-> D-Glycero-D-manno-heptose 7-phosphate | cytosol | - | unknown gene | -
GMHEPK: D-glycero-D-manno-heptose 7-phosphate kinase | ATP + D-Glycero-D-manno-heptose 7-phosphate -> ADP + D-Glycero-D-manno-heptose 1,7-bisphosphate + H+ | cytosol | - | unknown gene | -
GMHEPPA: D-glycero-D-manno-heptose 1,7-bisphosphate phosphatase | D-Glycero-D-manno-heptose 1,7-bisphosphate + H2O -> D-Glycero-D-manno-heptose 1-phosphate + phosphate | cytosol | - | unknown gene | -
GMHEPAT: D-glycero-D-manno-hepose 1-phosphate adenyltransferase | ATP + D-Glycero-D-manno-heptose 1-phosphate + H+ -> ADP-D-glycero-D-manno-heptose + Diphosphate | cytosol | 2.7.7.70 | unknown gene | -
AGMHE: ADP-D-glycero-D-manno-heptose epimerase | ADP-D-glycero-D-manno-heptose -> ADP-L-glycero-D-manno-heptose | cytosol | 5.1.3.20 | unknown gene | -
TDPDRRr: dTDP-4-dehydrorhamnose reductase, reversible | dTDP-4-dehydro-6-deoxy-L-mannose(2-) + H+ + NADPH <-> dTDP-L-rhamnose + NADP+ | cytosol | - | g.24422.CDS.1754 or g.24422.CDS.1754 | -
UHGADA: UDP-3-O-acetylglucosamine deacetylase | H2O + UDP-3-O-(3-hydroxytetradecanoyl)-N-acetylglucosamine -> acetate + UDP-3-O-(3-hydroxytetradecanoyl)-D-glucosamine | cytosol | 3.5.1.108 | unknown gene | -
U23GAAT: UDP-3-O-(3-hydroxymyristoyl)glucosamine acyltransferase | (R)-3-Hydroxytetradecanoyl-[acyl-carrier protein] + UDP-3-O-(3-hydroxytetradecanoyl)-D-glucosamine -> acyl carrier protein + H+ + UDP-2,3-bis(3-hydroxytetradecanoyl)glucosamine | cytosol | 2.3.1.191 | unknown gene | -
LPADSS: Lipid A disaccaride synthase | 2,3-Bis(3-hydroxytetradecanoyl)-beta-D-glucosaminyl 1-phosphate + UDP-2,3-bis(3-hydroxytetradecanoyl)glucosamine -> H+ + Lipid A Disaccharide + UDP | cytosol | 2.4.1.182 | unknown gene | -
TDSK: Tetraacyldisaccharide 4kinase | ATP + Lipid A Disaccharide -> ADP + H+ + 2,3,23-Tetrakis(beta-hydroxymyristoyl)-D-glucosaminyl-1,6-beta-D-glucosamine 1,4-bisphosphate | cytosol | 2.7.1.130 | unknown gene | -
USHD: UDP-sugar hydrolase | H2O + UDP-2,3-bis(3-hydroxytetradecanoyl)glucosamine -> 2 H+ + 2,3-Bis(3-hydroxytetradecanoyl)-beta-D-glucosaminyl 1-phosphate + UMP | cytosol | 3.6.1.54 | unknown gene | -

Genes: g.24422.CDS.2134, g.24422.CDS.1754